Histidine metabolism in an organism or community that the file does not name
Subsystem of SRR9206479.asm1 (Gibbons-Lab/2021_microbiome_course_data), a genome-scale metabolic model of an organism or community that the file does not name. It holds 21 reactions and 15 genes.
The model file names no subsystems; reactions are grouped by the subsystem or pathway that their identifiers have in BiGG, VMH, KEGG or MetaCyc, so a group may be only a fragment of its pathway.

reaction | equation | compartment | EC | gene rule | PMID
ALLTAHr: Allantoate amidinohydrolase  reversible | Allantoate + H2O <=> (-)-Ureidoglycolate + Urea | cytosol | 3.5.3.4 | - | -
NFORGLUAH: N-Formyl-L-glutamate amidohydrolase | N-Formyl-L-glutamate + H2O => Formate + L-Glutamate + H+ | cytosol | 3.5.1.68 | - | -
HSTPT: Histidinol-phosphate transaminase | L-Glutamate + 3-(Imidazol-4-yl)-2-oxopropyl phosphate => 2-Oxoglutarate + L-Histidinol phosphate | cytosol | 2.6.1.9 | k141_41_30 | -
HISTP: Histidinol-phosphatase | H2O + L-Histidinol phosphate => L-Histidinol + Phosphate | cytosol | 3.1.3.15 | k141_31_19 or k141_41_31 | -
HDH: Histidinol dehydrogenase, cytosol | H2O + L-Histidinol + 2 Nicotinamide adenine dinucleotide => 3 H+ + L-Histidine + 2 Nicotinamide adenine dinucleotide - reduced | cytosol | 1.1.1.23 | k141_41_29 | -
HISDr: Histidase r | L-Histidine => Ammonium + Urocanate | cytosol | 4.3.1.3 | k141_47_15 | -
URCN: Urocanase | H2O + Urocanate => 4-Imidazolone-5-propanoate | cytosol | 4.2.1.49 | k141_47_14 | -
4IZ5PPH: 4 Imidazolone 5 propanoate propionase | 4-Imidazolone-5-propanoate + H2O => N-Formimino-L-glutamate | cytosol | - | k141_47_16 | -
NFLGLNH: N Formimino L glutamate formiminohydrolase | H2O + N-Formimino-L-glutamate => Formamide + L-Glutamate | cytosol | - | - | -
IZPN: Imidazolonepropionase | 4-Imidazolone-5-propanoate + H2O => N-Formimidoyl-L-glutamate | cytosol | 3.5.2.7 | k141_47_16 | -
GluForTx: Formimidoyltransferase cyclodeaminase | N-Formimidoyl-L-glutamate + 5,6,7,8-Tetrahydrofolate => 5-Formiminotetrahydrofolate + L-Glutamate | cytosol | 2.1.2.5, 4.3.1.4 | k141_47_13 | -
HISTD: Histidinol dehydrogenase | H2O + L-Histidinol + 2 Nicotinamide adenine dinucleotide => 3 H+ + L-Histidine + 2 Nicotinamide adenine dinucleotide - reduced | cytosol | 1.1.1.23 | k141_41_29 | -
HISTDa: Histidinol dehydrogenase step (Histidinal forming) | L-Histidinol + Nicotinamide adenine dinucleotide <=> H+ + L-histidinal + Nicotinamide adenine dinucleotide - reduced | cytosol | - | k141_41_29 | -
HISTDb: Histidinol dehydrogenase (histidine forming) | H2O + L-histidinal + Nicotinamide adenine dinucleotide => 2 H+ + L-Histidine + Nicotinamide adenine dinucleotide - reduced | cytosol | - | k141_41_29 | -
PRPPS: Phosphoribosylpyrophosphate synthetase | ATP + Alpha-D-Ribose 5-phosphate <=> AMP + H+ + 5-Phospho-alpha-D-ribose 1-diphosphate | cytosol | 2.7.6.1 | k141_41_235 | -
ATPPRT: ATP phosphoribosyltransferase | ATP + 5-Phospho-alpha-D-ribose 1-diphosphate => Diphosphate + 1-(5-Phosphoribosyl)-ATP | cytosol | 2.4.2.17 | k141_41_28 | -
PRATPP: Phosphoribosyl-ATP pyrophosphatase | H2O + 1-(5-Phosphoribosyl)-ATP => H+ + Diphosphate + 1-(5-Phosphoribosyl)-AMP | cytosol | 3.6.1.31 | k141_31_63 or k141_41_29 or k141_41_35 | -
PRAMPC: Phosphoribosyl-AMP cyclohydrolase | H2O + 1-(5-Phosphoribosyl)-AMP => 1-(5-Phosphoribosyl)-5-[(5-phosphoribosylamino)methylideneamino]imidazole-4-carboxamide | cytosol | 3.5.4.19 | k141_41_29 or k141_41_35 | -
PRMICI: 1-(5-phosphoribosyl)-5-[(5-phosphoribosylamino)methylideneamino)imidazole-4-carboxamide isomerase | 1-(5-Phosphoribosyl)-5-[(5-phosphoribosylamino)methylideneamino]imidazole-4-carboxamide <=> 5-[(5-phospho-1-deoxyribulos-1-ylamino)methylideneamino]-1-(5-phosphoribosyl)imidazole-4-carboxamide | cytosol | 5.3.1.16 | k141_41_33 or k141_41_34 | -
IG3PS: Imidazole-glycerol-3-phosphate synthase | L-Glutamine + 5-[(5-phospho-1-deoxyribulos-1-ylamino)methylideneamino]-1-(5-phosphoribosyl)imidazole-4-carboxamide => 5-Amino-1-(5-Phospho-D-ribosyl)imidazole-4-carboxamide + D-erythro-1-(Imidazol-4-yl)glycerol 3-phosphate + L-Glutamate + H+ | cytosol | 2.4.2.-, 4.1.3.- | k141_41_32 or k141_41_34 or (k141_41_32 and k141_41_34) | -
IGPDH: Imidazoleglycerol-phosphate dehydratase | D-erythro-1-(Imidazol-4-yl)glycerol 3-phosphate => H2O + 3-(Imidazol-4-yl)-2-oxopropyl phosphate | cytosol | 4.2.1.19 | k141_41_31 | -